One subsystem of AGORA2 Bacillus atrophaeus BACI051 N, a genome-scale metabolic model of Bacillus atrophaeus BACI051 N, version 2.01: 9 reactions and 21 genes.

1. 3-Hydroxyisobutyryl-Coenzyme A Hydrolase, EC 3.1.2.4
   3-hydroxypropanoyl-CoA(4-) + Water -> 3-hydroxypropionate + Coenzyme A + proton  (cytosol)
   Genes: BAC51N_RS08790 or BAC51N_RS08795 or WP_003327702.1

2. Aminobutyraldehyde Dehydrogenase, EC 1.2.1.-, 1.2.1.19, 1.2.1.3
   4-Aminobutanal + Water + Nicotinamide adenine dinucleotide -> 4-Aminobutanoate + 2 proton + Nicotinamide adenine dinucleotide - reduced  (cytosol)
   Genes: (BAC51N_RS12540 or WP_003328354.1 or WP_003326192.1 or WP_003327962.1 or BAC51N_RS13850 or BAC51N_RS02445 or BAC51N_RS12790 or WP_003326441.1) or (BAC51N_RS01885 or WP_003328886.1)

3. 4-Aminobutyraldehyde:nad[c]+ oxidoreductase, EC 1.2.1.3
   4-Aminobutanal + Water + Nicotinamide adenine dinucleotide phosphate <-> 4-Aminobutanoate + 2 proton + Nicotinamide adenine dinucleotide phosphate - reduced  (cytosol)
   Genes: WP_003327962.1 or BAC51N_RS13850 or BAC51N_RS02445 or BAC51N_RS12790 or WP_003326441.1 or BAC51N_RS12540 or WP_003328354.1 or WP_003326192.1

4. Aspartate 1-Decarboxylase, EC 4.1.1.11, 4.1.1.15
   L-aspartate + proton -> beta-alanine + Carbon dioxide  (cytosol)
   Genes: 876283.3.3987.peg

5. B-alanine-pyruvate aminotransferase, EC 2.6.1.18
   beta-alanine + Pyruvate <-> L-alanine + 3-oxopropanoate  (cytosol)
   Genes: WP_003327785.1

6. N-(D-1-carboxyethyl)-beta-alanine:NAD+ oxidoreductase(beta-alanine-forming)
   beta-Alanopine + Water + Nicotinamide adenine dinucleotide <-> beta-alanine + proton + Nicotinamide adenine dinucleotide - reduced + Pyruvate  (cytosol)
   Genes: WP_003325705.1 or BAC51N_RS12155

7. N-Acetyl-beta-alanine amidohydrolase
   Water + N-Acetyl-beta-alanine <-> Acetate + beta-alanine  (cytosol)
   Genes: BAC51N_RS09330 or WP_003326767.1

8. beta-Alanyl-CoA cmmonia-lyase
   beta-Alanyl-CoA <-> proton + Ammonium + acryloyl-CoA(4-)  (cytosol)
   Genes: WP_003325089.1 or BAC51N_RS20080

9. Beta-Aminopropion Aldehyde:NAD+ Oxidoreductase
   beta-Aminopropion aldehyde + Water + Nicotinamide adenine dinucleotide -> beta-alanine + 2 proton + Nicotinamide adenine dinucleotide - reduced  (cytosol)
   Genes: WP_003326441.1 or BAC51N_RS12790 or BAC51N_RS13850 or BAC51N_RS02445 or WP_003327962.1 or WP_003326192.1 or WP_003328354.1 or BAC51N_RS12540

Subsystem: Beta-alanine metabolism